Nicotinate and nicotinamide metabolism in an organism or community that the file does not name
Subsystem of Glutamicibacter_sp_S1_bc1_testmultiplegenomes (TheMEMOLab/SalmonMicrobialGenomeAtlas_SMGA), a genome-scale metabolic model of an organism or community that the file does not name. It holds 16 reactions and 15 genes.
The model file names no subsystems; reactions are grouped by the subsystem or pathway that their identifiers have in BiGG, VMH, KEGG or MetaCyc, so a group may be only a fragment of its pathway.

- H2O + NAD+ => 2 H+ + AMP + NMN in the cytosol. NAD plus phosphohydrolase (EC 3.6.1.22, 3.6.1.9), encoded by Glutamicibacter_sp._S1_bc1__testmultiplegenomes.RAST.CDS.580.
- ATP + NMN => Diphosphate + NAD+ in the cytosol. ATP nicotinamide nucleotide adenylyltransferase (EC 2.7.7.1, 2.7.7.18), encoded by Glutamicibacter_sp._S1_bc1__testmultiplegenomes.RAST.CDS.262.
- H2O + NMN <=> Ammonium + Nicotinate D-ribonucleotide in the cytosol. Nicotinamide D ribonucleotide amidohydrolase (EC 3.5.1.42), encoded by Glutamicibacter_sp._S1_bc1__testmultiplegenomes.RAST.CDS.3185.
- Diphosphate + Nicotinate D-ribonucleotide <=> 5-Phospho-alpha-D-ribose 1-diphosphate + Nicotinate in the cytosol. Nicotinate D ribonucleotide diphosphate phosphoribosyltransferase (EC 2.4.2.11), encoded by Glutamicibacter_sp._S1_bc1__testmultiplegenomes.RAST.CDS.3386.
- Phosphate + Nicotinate D-ribonucleoside <=> H+ + Nicotinate + Alpha-D-Ribose 1-phosphate in the cytosol. Nicotinate D ribonucleoside orthophosphate ribosyltransferase (EC 2.4.2.1), encoded by Glutamicibacter_sp._S1_bc1__testmultiplegenomes.RAST.CDS.2796.
- ATP + H2O + 5-Phospho-alpha-D-ribose 1-diphosphate + Nicotinate => H+ + ADP + Phosphate + Diphosphate + Nicotinate D-ribonucleotide in the cytosol. nicotinic acid mononucleotide pyrophosphorylase (EC 2.4.2.11, 6.3.4.21), encoded by Glutamicibacter_sp._S1_bc1__testmultiplegenomes.RAST.CDS.3386.
- ATP + Nicotinate D-ribonucleotide <=> Diphosphate + Deamino-NAD+ in the cytosol. ATP nicotinamide nucleotide adenylyltransferase (EC 2.7.7.1, 2.7.7.18), encoded by Glutamicibacter_sp._S1_bc1__testmultiplegenomes.RAST.CDS.262.
- ATP + Ammonium + Deamino-NAD+ => 2 H+ + Diphosphate + AMP + NAD+ in the cytosol. deamido NAD plus ammonia ligase AMP forming (EC 6.3.1.5, 6.3.5.1), encoded by Glutamicibacter_sp._S1_bc1__testmultiplegenomes.RAST.CDS.2179.
- H2O + Nicotinate D-ribonucleotide => Phosphate + Nicotinate D-ribonucleoside in the cytosol. Nicotinate D ribonucleotide phosphohydrolase (EC 3.1.3.5), encoded by (Glutamicibacter_sp._S1_bc1__testmultiplegenomes.RAST.CDS.2269 or Glutamicibacter_sp._S1_bc1__testmultiplegenomes.RAST.CDS.2479) or (Glutamicibacter_sp._S1_bc1__testmultiplegenomes.RAST.CDS.2727 or Glutamicibacter_sp._S1_bc1__testmultiplegenomes.RAST.CDS.911).
- Phosphate + N Ribosylnicotinamide <=> H+ + Nicotinamide + Alpha-D-Ribose 1-phosphate in the cytosol. N Ribosylnicotinamide orthophosphate ribosyltransferase (EC 2.4.2.1), encoded by Glutamicibacter_sp._S1_bc1__testmultiplegenomes.RAST.CDS.2796.
- H2O + Nicotinamide => Ammonium + Nicotinate in the cytosol. Nicotinamide amidohydrolase (EC 3.5.1.19, 3.5.1.4), encoded by Glutamicibacter_sp._S1_bc1__testmultiplegenomes.RAST.CDS.3385.
- H+ + 5-Phospho-alpha-D-ribose 1-diphosphate + Quinolinate => Diphosphate + CO2 + Nicotinate D-ribonucleotide in the cytosol. Nicotinate nucleotide pyrophosphate phosphoribosyltransferase carboxylating (EC 2.4.2.19), encoded by Glutamicibacter_sp._S1_bc1__testmultiplegenomes.RAST.CDS.3461.
- H2O + NMN => Phosphate + N Ribosylnicotinamide in the cytosol. Nicotinamide ribonucleotide phosphohydrolase (EC 3.1.3.5), encoded by Glutamicibacter_sp._S1_bc1__testmultiplegenomes.RAST.CDS.2479 or Glutamicibacter_sp._S1_bc1__testmultiplegenomes.RAST.CDS.2269.
- ATP + NAD+ <=> H+ + ADP + NADP+ in the cytosol. ATP NAD plus 2 phosphotransferase (EC 2.7.1.23), encoded by Glutamicibacter_sp._S1_bc1__testmultiplegenomes.RAST.CDS.3251.
- O2 + L-Aspartate => H+ + Hydrogen peroxide + Iminoaspartate in the cytosol. L aspartate oxygen oxidoreductase (EC 1.4.3.16), encoded by Glutamicibacter_sp._S1_bc1__testmultiplegenomes.RAST.CDS.3460.
- Iminoaspartate + Dihydroxyacetone phosphate => 2 H2O + Phosphate + Quinolinate in the cytosol. glycerone phosphate iminosuccinate alkyltransferase cyclizing (EC 2.5.1.72), encoded by Glutamicibacter_sp._S1_bc1__testmultiplegenomes.RAST.CDS.3459.

Genes: Glutamicibacter_sp._S1_bc1__testmultiplegenomes.RAST.CDS.580, Glutamicibacter_sp._S1_bc1__testmultiplegenomes.RAST.CDS.3251, Glutamicibacter_sp._S1_bc1__testmultiplegenomes.RAST.CDS.262, Glutamicibacter_sp._S1_bc1__testmultiplegenomes.RAST.CDS.2179, Glutamicibacter_sp._S1_bc1__testmultiplegenomes.RAST.CDS.3460, Glutamicibacter_sp._S1_bc1__testmultiplegenomes.RAST.CDS.3385, Glutamicibacter_sp._S1_bc1__testmultiplegenomes.RAST.CDS.3386, Glutamicibacter_sp._S1_bc1__testmultiplegenomes.RAST.CDS.2796, Glutamicibacter_sp._S1_bc1__testmultiplegenomes.RAST.CDS.3185, Glutamicibacter_sp._S1_bc1__testmultiplegenomes.RAST.CDS.2479, Glutamicibacter_sp._S1_bc1__testmultiplegenomes.RAST.CDS.2269, Glutamicibacter_sp._S1_bc1__testmultiplegenomes.RAST.CDS.2727, Glutamicibacter_sp._S1_bc1__testmultiplegenomes.RAST.CDS.911, Glutamicibacter_sp._S1_bc1__testmultiplegenomes.RAST.CDS.3461, Glutamicibacter_sp._S1_bc1__testmultiplegenomes.RAST.CDS.3459